One subsystem of Path2Models BMID000000141762, a genome-scale metabolic model of Chlorobium phaeobacteroides (strain BS1): 13 reactions and 10 genes.
The model assigns no subsystems; reactions are grouped by the KEGG pathway of their KEGG reaction, so a group may be only a fragment of its pathway. Arrows are two-way because the pipeline did not curate directions.

1. (R)-Methylmalonyl-CoA CoA-carbonylmutase, EC 5.4.99.2
   succinyl-CoA(5-) <-> (R)-methylmalonyl-CoA(5-)  (intracellular)
   Genes: Cphamn1_1173

2. Methylmalonyl-CoA epimerase, EC 5.1.99.1
   (R)-methylmalonyl-CoA(5-) <-> (S)-methylmalonyl-CoA(5-)  (intracellular)
   Genes: Cphamn1_1175

3. L-Isoleucine:oxygen oxidoreductase (deaminating), EC 1.4.3.2
   H2O + L-isoleucine zwitterion + dioxygen <-> NH4(+) + hydrogen peroxide + (S)-3-methyl-2-oxovalerate  (intracellular)
   Genes: Cphamn1_0607

4. L-Isoleucine:2-oxoglutarate aminotransferase, EC 2.6.1.42, 2.6.1.67
   2-oxoglutarate + L-isoleucine zwitterion <-> (S)-3-methyl-2-oxovalerate + L-glutamate  (intracellular)
   Genes: Cphamn1_0607 or MetaCyc_GHME_629_MONOMER

5. R07603, EC 1.2.4.4
   2 H(+) + (S)-3-methyl-2-oxovalerate + Thiamine diphosphate <-> CO(2) + 2-Methyl-1-hydroxybutyl-TPP  (intracellular)
   Genes: Cphamn1_1045

6. R07604, EC 1.2.4.4
   H(+) + [Dihydrolipoyllysine-residue (2-methylpropanoyl)transferase] S-(2-methylbutanoyl)dihydrolipoyllysine + Thiamine diphosphate <-> 2-Methyl-1-hydroxybutyl-TPP + Enzyme N6-(lipoyl)lysine  (intracellular)
   Genes: Cphamn1_1045

7. enzyme N6-(dihydrolipoyl)lysine:NAD+ oxidoreductase, EC 1.8.1.4
   H(+) + NADH(2-) + Enzyme N6-(lipoyl)lysine <-> dihydrolipoylprotein + NAD(+)  (intracellular)
   Genes: Cphamn1_1045 or Cphamn1_0326 or Cphamn1_0327 or Cphamn1_1033 or Cphamn1_1034

8. (S)-2-methylbutanoyl-CoA:enzyme N6-(dihydrolipoyl)lysine S-(2-methylbutanoyl)transferase, EC 2.3.1.168
   dihydrolipoylprotein + 2-methylbutanoyl-CoA <-> CoA + [Dihydrolipoyllysine-residue (2-methylpropanoyl)transferase] S-(2-methylbutanoyl)dihydrolipoyllysine  (intracellular)
   Genes: Cphamn1_1045

9. (S)-Methylmalonate semialdehyde:NAD+ oxidoreductase, EC 1.2.1.3
   H2O + NAD(+) + (S)-methylmalonate semialdehyde <-> 2 H(+) + NADH(2-) + methylmalonate(2-)  (intracellular)
   Genes: Cphamn1_2121

10. L-leucine:NAD+ oxidoreductase (deaminating), EC 1.4.1.9
   H(+) + NADH(2-) + NH4(+) + 4-methyl-2-oxopentanoate <-> L-leucine zwitterion + H2O + NAD(+)  (intracellular)
   Genes: Cphamn1_0607

11. L-Leucine:2-oxoglutarate aminotransferase, EC 2.6.1.42, 2.6.1.6, 2.6.1.67
   4-methyl-2-oxopentanoate + L-glutamate <-> L-leucine zwitterion + 2-oxoglutarate  (intracellular)
   Genes: Cphamn1_0607 or MetaCyc_GHME_629_MONOMER

12. L-Valine:2-oxoglutarate aminotransferase, EC 2.6.1.42, 2.6.1.6
   3-methyl-2-oxobutanoate + L-glutamate <-> L-valine zwitterion + 2-oxoglutarate  (intracellular)
   Genes: Cphamn1_0607 or MetaCyc_GHME_629_MONOMER

13. L-Valine:NAD+ oxidoreductase(deaminating), EC 1.4.1.23, 1.4.1.9
   H(+) + NADH(2-) + NH4(+) + 3-methyl-2-oxobutanoate <-> L-valine zwitterion + H2O + NAD(+)  (intracellular)
   Genes: Cphamn1_0607

Genes: Cphamn1_1045, Cphamn1_0326, Cphamn1_0327, Cphamn1_1033, Cphamn1_1034, Cphamn1_0607, MetaCyc_GHME_629_MONOMER, Cphamn1_1173, Cphamn1_1175, Cphamn1_2121

Subsystem: Valine, leucine and isoleucine degradation